One subsystem of Model Exported from COBRA Toolbox (emilpaulitz/PCM), a genome-scale metabolic model of an organism or community that the file does not name: 5926 reactions and 125 genes (part 173 of 223).

reaction | equation | compartment | EC | gene rule | PMID
photosystem II | 2 H2O, water [chloroplast] + 4 H+, proton [chloroplast] + 4 Photon [chloroplast] + 2 Plastoquinone-9 [chloroplast] + 0.00847227 prot_G00024 [chloroplast] + 0.00585607 prot_G00137 [chloroplast] + 0.00852701 prot_G00232 [chloroplast] + 0.0043989 prot_G00284 [chloroplast] + 0.00411388 prot_G00503 [chloroplast] + 0.00354605 prot_G00579 [chloroplast] + 0.0105973 prot_G00800 [chloroplast] + 0.00334461 prot_G00816 [chloroplast] + 0.00747528 prot_G01199 [chloroplast] + 0.0118793 prot_G01575 [chloroplast] + 0.0170967 prot_G01601 [chloroplast] + 0.0266649 prot_G01698 [chloroplast] + 0.0033811 prot_G01722 [chloroplast] + 0.0144323 prot_P56761 [chloroplast] + 0.00342562 prot_P56779 [chloroplast] + 0.00150243 prot_P56781 [chloroplast] + 0.0025454 prot_P56782 [chloroplast] + 0.00239724 prot_P56790 [chloroplast] + 0.00163125 prot_P60129 [chloroplast] + 0.00139477 prot_P61839 [chloroplast] + 0.00161446 prot_P62095 [chloroplast] + 0.00152104 prot_P62100 [chloroplast] + 0.00138054 prot_P62109 [chloroplast] + 0.00172321 prot_P62113 [chloroplast] => O2, oxygen [chloroplast] + 4 H+, proton [thylakoidLumen] + 2 Plastoquinol-9 [chloroplast] | several | 1.10.3.9 | ATTanz_1_CG10110 and ATTanz_1_CG10540 and ATTanz_1_CG11030 and ATTanz_1_CG11460 and ATTanz_1_1G15490 and ATTanz_1_1G42390 and ATTanz_1_1G59910 and ATTanz_1_1G70640 and ATTanz_1_2G14190 and ATTanz_1_2G29960 and ATTanz_1_3G30260 and ATTanz_1_3G46540 and ATTanz_1_4G14150 and AtCg00070 and AtCg00080 and AtCg00220 and AtCg00270 and AtCg00300 and AtCg00550 and AtCg00560 and AtCg00570 and AtCg00580 and AtCg00690 and AtCg00700 | -
photosystem II | 2 H2O, water [chloroplast] + 4 H+, proton [chloroplast] + 4 Photon [chloroplast] + 2 Plastoquinone-9 [chloroplast] + 0.00847227 prot_G00024 [chloroplast] + 0.00585607 prot_G00137 [chloroplast] + 0.00852701 prot_G00232 [chloroplast] + 0.0043989 prot_G00284 [chloroplast] + 0.00411388 prot_G00503 [chloroplast] + 0.00354605 prot_G00579 [chloroplast] + 0.0105973 prot_G00800 [chloroplast] + 0.00334461 prot_G00816 [chloroplast] + 0.00747528 prot_G01199 [chloroplast] + 0.0118793 prot_G01575 [chloroplast] + 0.0170967 prot_G01601 [chloroplast] + 0.0033811 prot_G01684 [chloroplast] + 0.014829 prot_G01779 [chloroplast] + 0.0144323 prot_P56761 [chloroplast] + 0.00342562 prot_P56779 [chloroplast] + 0.00150243 prot_P56781 [chloroplast] + 0.0025454 prot_P56782 [chloroplast] + 0.00239724 prot_P56790 [chloroplast] + 0.00163125 prot_P60129 [chloroplast] + 0.00139477 prot_P61839 [chloroplast] + 0.00161446 prot_P62095 [chloroplast] + 0.00152104 prot_P62100 [chloroplast] + 0.00138054 prot_P62109 [chloroplast] + 0.00172321 prot_P62113 [chloroplast] => O2, oxygen [chloroplast] + 4 H+, proton [thylakoidLumen] + 2 Plastoquinol-9 [chloroplast] | several | 1.10.3.9 | ATTanz_1_CG10110 and ATTanz_1_CG10430 and ATTanz_1_CG11030 and ATTanz_1_CG11570 and ATTanz_1_1G15490 and ATTanz_1_1G42390 and ATTanz_1_1G59910 and ATTanz_1_1G70640 and ATTanz_1_2G14190 and ATTanz_1_2G29960 and ATTanz_1_3G30260 and ATTanz_1_3G46540 and ATTanz_1_4G14150 and AtCg00070 and AtCg00080 and AtCg00220 and AtCg00270 and AtCg00300 and AtCg00550 and AtCg00560 and AtCg00570 and AtCg00580 and AtCg00690 and AtCg00700 | -
photosystem II | 2 H2O, water [chloroplast] + 4 H+, proton [chloroplast] + 4 Photon [chloroplast] + 2 Plastoquinone-9 [chloroplast] + 0.00847227 prot_G00024 [chloroplast] + 0.00585607 prot_G00137 [chloroplast] + 0.00852701 prot_G00232 [chloroplast] + 0.0043989 prot_G00284 [chloroplast] + 0.00411388 prot_G00503 [chloroplast] + 0.00354605 prot_G00579 [chloroplast] + 0.0105973 prot_G00800 [chloroplast] + 0.00334461 prot_G00816 [chloroplast] + 0.00747528 prot_G01199 [chloroplast] + 0.0033811 prot_G01664 [chloroplast] + 0.0170967 prot_G01673 [chloroplast] + 0.0266649 prot_G01696 [chloroplast] + 0.0118793 prot_G01726 [chloroplast] + 0.0144323 prot_P56761 [chloroplast] + 0.00342562 prot_P56779 [chloroplast] + 0.00150243 prot_P56781 [chloroplast] + 0.0025454 prot_P56782 [chloroplast] + 0.00239724 prot_P56790 [chloroplast] + 0.00163125 prot_P60129 [chloroplast] + 0.00139477 prot_P61839 [chloroplast] + 0.00161446 prot_P62095 [chloroplast] + 0.00152104 prot_P62100 [chloroplast] + 0.00138054 prot_P62109 [chloroplast] + 0.00172321 prot_P62113 [chloroplast] => O2, oxygen [chloroplast] + 4 H+, proton [thylakoidLumen] + 2 Plastoquinol-9 [chloroplast] | several | 1.10.3.9 | ATTanz_1_CG10040 and ATTanz_1_CG10590 and ATTanz_1_CG11250 and ATTanz_1_CG11260 and ATTanz_1_1G15490 and ATTanz_1_1G42390 and ATTanz_1_1G59910 and ATTanz_1_1G70640 and ATTanz_1_2G14190 and ATTanz_1_2G29960 and ATTanz_1_3G30260 and ATTanz_1_3G46540 and ATTanz_1_4G14150 and AtCg00070 and AtCg00080 and AtCg00220 and AtCg00270 and AtCg00300 and AtCg00550 and AtCg00560 and AtCg00570 and AtCg00580 and AtCg00690 and AtCg00700 | -
photosystem II | 2 H2O, water [chloroplast] + 4 H+, proton [chloroplast] + 4 Photon [chloroplast] + 2 Plastoquinone-9 [chloroplast] + 0.00847227 prot_G00024 [chloroplast] + 0.00585607 prot_G00137 [chloroplast] + 0.00852701 prot_G00232 [chloroplast] + 0.0043989 prot_G00284 [chloroplast] + 0.00411388 prot_G00503 [chloroplast] + 0.00354605 prot_G00579 [chloroplast] + 0.00334461 prot_G00816 [chloroplast] + 0.00721216 prot_G01079 [chloroplast] + 0.0106338 prot_G01365 [chloroplast] + 0.0106965 prot_G01588 [chloroplast] + 0.0033811 prot_G01664 [chloroplast] + 0.0266649 prot_G01696 [chloroplast] + 0.0170967 prot_G01717 [chloroplast] + 0.0144323 prot_P56761 [chloroplast] + 0.00342562 prot_P56779 [chloroplast] + 0.00150243 prot_P56781 [chloroplast] + 0.0025454 prot_P56782 [chloroplast] + 0.00239724 prot_P56790 [chloroplast] + 0.00163125 prot_P60129 [chloroplast] + 0.00139477 prot_P61839 [chloroplast] + 0.00161446 prot_P62095 [chloroplast] + 0.00152104 prot_P62100 [chloroplast] + 0.00138054 prot_P62109 [chloroplast] + 0.00172321 prot_P62113 [chloroplast] => O2, oxygen [chloroplast] + 4 H+, proton [thylakoidLumen] + 2 Plastoquinol-9 [chloroplast] | several | 1.10.3.9 | ATTanz_1_CG10360 and ATTanz_1_CG10590 and ATTanz_1_CG11150 and ATTanz_1_CG11260 and ATTanz_1_1G15490 and ATTanz_1_1G42390 and ATTanz_1_1G59910 and ATTanz_1_1G70640 and ATTanz_1_2G14190 and ATTanz_1_2G29960 and ATTanz_1_3G30260 and ATTanz_1_4G28350 and ATTanz_1_5G66040 and AtCg00070 and AtCg00080 and AtCg00220 and AtCg00270 and AtCg00300 and AtCg00550 and AtCg00560 and AtCg00570 and AtCg00580 and AtCg00690 and AtCg00700 | -
photosystem II | 2 H2O, water [chloroplast] + 4 H+, proton [chloroplast] + 4 Photon [chloroplast] + 2 Plastoquinone-9 [chloroplast] + 0.00847227 prot_G00024 [chloroplast] + 0.00585607 prot_G00137 [chloroplast] + 0.00852701 prot_G00232 [chloroplast] + 0.0043989 prot_G00284 [chloroplast] + 0.00411388 prot_G00503 [chloroplast] + 0.00354605 prot_G00579 [chloroplast] + 0.0105973 prot_G00800 [chloroplast] + 0.00334461 prot_G00816 [chloroplast] + 0.00747528 prot_G01199 [chloroplast] + 0.0266649 prot_G01696 [chloroplast] + 0.0118793 prot_G01726 [chloroplast] + 0.0033811 prot_G01740 [chloroplast] + 0.0167511 prot_G01767 [chloroplast] + 0.0144323 prot_P56761 [chloroplast] + 0.00342562 prot_P56779 [chloroplast] + 0.00150243 prot_P56781 [chloroplast] + 0.0025454 prot_P56782 [chloroplast] + 0.00239724 prot_P56790 [chloroplast] + 0.00163125 prot_P60129 [chloroplast] + 0.00139477 prot_P61839 [chloroplast] + 0.00161446 prot_P62095 [chloroplast] + 0.00152104 prot_P62100 [chloroplast] + 0.00138054 prot_P62109 [chloroplast] + 0.00172321 prot_P62113 [chloroplast] => O2, oxygen [chloroplast] + 4 H+, proton [thylakoidLumen] + 2 Plastoquinol-9 [chloroplast] | several | 1.10.3.9 | ATTanz_1_CG10040 and ATTanz_1_CG10590 and ATTanz_1_CG11160 and ATTanz_1_CG11350 and ATTanz_1_1G15490 and ATTanz_1_1G42390 and ATTanz_1_1G59910 and ATTanz_1_1G70640 and ATTanz_1_2G14190 and ATTanz_1_2G29960 and ATTanz_1_3G30260 and ATTanz_1_3G46540 and ATTanz_1_4G14150 and AtCg00070 and AtCg00080 and AtCg00220 and AtCg00270 and AtCg00300 and AtCg00550 and AtCg00560 and AtCg00570 and AtCg00580 and AtCg00690 and AtCg00700 | -
photosystem II | 2 H2O, water [chloroplast] + 4 H+, proton [chloroplast] + 4 Photon [chloroplast] + 2 Plastoquinone-9 [chloroplast] + 0.00847227 prot_G00024 [chloroplast] + 0.00585607 prot_G00137 [chloroplast] + 0.00852701 prot_G00232 [chloroplast] + 0.0043989 prot_G00284 [chloroplast] + 0.00411388 prot_G00503 [chloroplast] + 0.00354605 prot_G00579 [chloroplast] + 0.0105973 prot_G00800 [chloroplast] + 0.00334461 prot_G00816 [chloroplast] + 0.00747528 prot_G01199 [chloroplast] + 0.0266649 prot_G01696 [chloroplast] + 0.0170967 prot_G01717 [chloroplast] + 0.0118793 prot_G01726 [chloroplast] + 0.0033811 prot_G01765 [chloroplast] + 0.0144323 prot_P56761 [chloroplast] + 0.00342562 prot_P56779 [chloroplast] + 0.00150243 prot_P56781 [chloroplast] + 0.0025454 prot_P56782 [chloroplast] + 0.00239724 prot_P56790 [chloroplast] + 0.00163125 prot_P60129 [chloroplast] + 0.00139477 prot_P61839 [chloroplast] + 0.00161446 prot_P62095 [chloroplast] + 0.00152104 prot_P62100 [chloroplast] + 0.00138054 prot_P62109 [chloroplast] + 0.00172321 prot_P62113 [chloroplast] => O2, oxygen [chloroplast] + 4 H+, proton [thylakoidLumen] + 2 Plastoquinol-9 [chloroplast] | several | 1.10.3.9 | ATTanz_1_CG10040 and ATTanz_1_CG10590 and ATTanz_1_CG11150 and ATTanz_1_CG11360 and ATTanz_1_1G15490 and ATTanz_1_1G42390 and ATTanz_1_1G59910 and ATTanz_1_1G70640 and ATTanz_1_2G14190 and ATTanz_1_2G29960 and ATTanz_1_3G30260 and ATTanz_1_3G46540 and ATTanz_1_4G14150 and AtCg00070 and AtCg00080 and AtCg00220 and AtCg00270 and AtCg00300 and AtCg00550 and AtCg00560 and AtCg00570 and AtCg00580 and AtCg00690 and AtCg00700 | -
photosystem II | 2 H2O, water [chloroplast] + 4 H+, proton [chloroplast] + 4 Photon [chloroplast] + 2 Plastoquinone-9 [chloroplast] + 0.00847227 prot_G00024 [chloroplast] + 0.00585607 prot_G00137 [chloroplast] + 0.00852701 prot_G00232 [chloroplast] + 0.0043989 prot_G00284 [chloroplast] + 0.00411388 prot_G00503 [chloroplast] + 0.00354605 prot_G00579 [chloroplast] + 0.0105973 prot_G00800 [chloroplast] + 0.00334461 prot_G00816 [chloroplast] + 0.00747528 prot_G01199 [chloroplast] + 0.0170967 prot_G01601 [chloroplast] + 0.0266649 prot_G01619 [chloroplast] + 0.0033811 prot_G01684 [chloroplast] + 0.0118793 prot_G01726 [chloroplast] + 0.0144323 prot_P56761 [chloroplast] + 0.00342562 prot_P56779 [chloroplast] + 0.00150243 prot_P56781 [chloroplast] + 0.0025454 prot_P56782 [chloroplast] + 0.00239724 prot_P56790 [chloroplast] + 0.00163125 prot_P60129 [chloroplast] + 0.00139477 prot_P61839 [chloroplast] + 0.00161446 prot_P62095 [chloroplast] + 0.00152104 prot_P62100 [chloroplast] + 0.00138054 prot_P62109 [chloroplast] + 0.00172321 prot_P62113 [chloroplast] => O2, oxygen [chloroplast] + 4 H+, proton [thylakoidLumen] + 2 Plastoquinol-9 [chloroplast] | several | 1.10.3.9 | ATTanz_1_CG10040 and ATTanz_1_CG10500 and ATTanz_1_CG11030 and ATTanz_1_CG11570 and ATTanz_1_1G15490 and ATTanz_1_1G42390 and ATTanz_1_1G59910 and ATTanz_1_1G70640 and ATTanz_1_2G14190 and ATTanz_1_2G29960 and ATTanz_1_3G30260 and ATTanz_1_3G46540 and ATTanz_1_4G14150 and AtCg00070 and AtCg00080 and AtCg00220 and AtCg00270 and AtCg00300 and AtCg00550 and AtCg00560 and AtCg00570 and AtCg00580 and AtCg00690 and AtCg00700 | -
photosystem II | 2 H2O, water [chloroplast] + 4 H+, proton [chloroplast] + 4 Photon [chloroplast] + 2 Plastoquinone-9 [chloroplast] + 0.00847227 prot_G00024 [chloroplast] + 0.00585607 prot_G00137 [chloroplast] + 0.00852701 prot_G00232 [chloroplast] + 0.0043989 prot_G00284 [chloroplast] + 0.00411388 prot_G00503 [chloroplast] + 0.00354605 prot_G00579 [chloroplast] + 0.0105973 prot_G00800 [chloroplast] + 0.00334461 prot_G00816 [chloroplast] + 0.00747528 prot_G01199 [chloroplast] + 0.0118793 prot_G01589 [chloroplast] + 0.0033811 prot_G01636 [chloroplast] + 0.0170967 prot_G01673 [chloroplast] + 0.0266649 prot_G01698 [chloroplast] + 0.0144323 prot_P56761 [chloroplast] + 0.00342562 prot_P56779 [chloroplast] + 0.00150243 prot_P56781 [chloroplast] + 0.0025454 prot_P56782 [chloroplast] + 0.00239724 prot_P56790 [chloroplast] + 0.00163125 prot_P60129 [chloroplast] + 0.00139477 prot_P61839 [chloroplast] + 0.00161446 prot_P62095 [chloroplast] + 0.00152104 prot_P62100 [chloroplast] + 0.00138054 prot_P62109 [chloroplast] + 0.00172321 prot_P62113 [chloroplast] => O2, oxygen [chloroplast] + 4 H+, proton [thylakoidLumen] + 2 Plastoquinol-9 [chloroplast] | several | 1.10.3.9 | ATTanz_1_CG10300 and ATTanz_1_CG10540 and ATTanz_1_CG11040 and ATTanz_1_CG11250 and ATTanz_1_1G15490 and ATTanz_1_1G42390 and ATTanz_1_1G59910 and ATTanz_1_1G70640 and ATTanz_1_2G14190 and ATTanz_1_2G29960 and ATTanz_1_3G30260 and ATTanz_1_3G46540 and ATTanz_1_4G14150 and AtCg00070 and AtCg00080 and AtCg00220 and AtCg00270 and AtCg00300 and AtCg00550 and AtCg00560 and AtCg00570 and AtCg00580 and AtCg00690 and AtCg00700 | -
photosystem II | 2 H2O, water [chloroplast] + 4 H+, proton [chloroplast] + 4 Photon [chloroplast] + 2 Plastoquinone-9 [chloroplast] + 0.00847227 prot_G00024 [chloroplast] + 0.00585607 prot_G00137 [chloroplast] + 0.00852701 prot_G00232 [chloroplast] + 0.0043989 prot_G00284 [chloroplast] + 0.00411388 prot_G00503 [chloroplast] + 0.00354605 prot_G00579 [chloroplast] + 0.0105973 prot_G00800 [chloroplast] + 0.00334461 prot_G00816 [chloroplast] + 0.00747528 prot_G01199 [chloroplast] + 0.0118793 prot_G01589 [chloroplast] + 0.0170967 prot_G01601 [chloroplast] + 0.0033811 prot_G01664 [chloroplast] + 0.0266649 prot_G01698 [chloroplast] + 0.0144323 prot_P56761 [chloroplast] + 0.00342562 prot_P56779 [chloroplast] + 0.00150243 prot_P56781 [chloroplast] + 0.0025454 prot_P56782 [chloroplast] + 0.00239724 prot_P56790 [chloroplast] + 0.00163125 prot_P60129 [chloroplast] + 0.00139477 prot_P61839 [chloroplast] + 0.00161446 prot_P62095 [chloroplast] + 0.00152104 prot_P62100 [chloroplast] + 0.00138054 prot_P62109 [chloroplast] + 0.00172321 prot_P62113 [chloroplast] => O2, oxygen [chloroplast] + 4 H+, proton [thylakoidLumen] + 2 Plastoquinol-9 [chloroplast] | several | 1.10.3.9 | ATTanz_1_CG10300 and ATTanz_1_CG10540 and ATTanz_1_CG11030 and ATTanz_1_CG11260 and ATTanz_1_1G15490 and ATTanz_1_1G42390 and ATTanz_1_1G59910 and ATTanz_1_1G70640 and ATTanz_1_2G14190 and ATTanz_1_2G29960 and ATTanz_1_3G30260 and ATTanz_1_3G46540 and ATTanz_1_4G14150 and AtCg00070 and AtCg00080 and AtCg00220 and AtCg00270 and AtCg00300 and AtCg00550 and AtCg00560 and AtCg00570 and AtCg00580 and AtCg00690 and AtCg00700 | -
photosystem II | 2 H2O, water [chloroplast] + 4 H+, proton [chloroplast] + 4 Photon [chloroplast] + 2 Plastoquinone-9 [chloroplast] + 0.00847227 prot_G00024 [chloroplast] + 0.00585607 prot_G00137 [chloroplast] + 0.00852701 prot_G00232 [chloroplast] + 0.0043989 prot_G00284 [chloroplast] + 0.00411388 prot_G00503 [chloroplast] + 0.00354605 prot_G00579 [chloroplast] + 0.0105973 prot_G00800 [chloroplast] + 0.00334461 prot_G00816 [chloroplast] + 0.00747528 prot_G01199 [chloroplast] + 0.0033811 prot_G01568 [chloroplast] + 0.0118793 prot_G01589 [chloroplast] + 0.0266649 prot_G01698 [chloroplast] + 0.0167511 prot_G01767 [chloroplast] + 0.0144323 prot_P56761 [chloroplast] + 0.00342562 prot_P56779 [chloroplast] + 0.00150243 prot_P56781 [chloroplast] + 0.0025454 prot_P56782 [chloroplast] + 0.00239724 prot_P56790 [chloroplast] + 0.00163125 prot_P60129 [chloroplast] + 0.00139477 prot_P61839 [chloroplast] + 0.00161446 prot_P62095 [chloroplast] + 0.00152104 prot_P62100 [chloroplast] + 0.00138054 prot_P62109 [chloroplast] + 0.00172321 prot_P62113 [chloroplast] => O2, oxygen [chloroplast] + 4 H+, proton [thylakoidLumen] + 2 Plastoquinol-9 [chloroplast] | several | 1.10.3.9 | ATTanz_1_CG10300 and ATTanz_1_CG10540 and ATTanz_1_CG10940 and ATTanz_1_CG11350 and ATTanz_1_1G15490 and ATTanz_1_1G42390 and ATTanz_1_1G59910 and ATTanz_1_1G70640 and ATTanz_1_2G14190 and ATTanz_1_2G29960 and ATTanz_1_3G30260 and ATTanz_1_3G46540 and ATTanz_1_4G14150 and AtCg00070 and AtCg00080 and AtCg00220 and AtCg00270 and AtCg00300 and AtCg00550 and AtCg00560 and AtCg00570 and AtCg00580 and AtCg00690 and AtCg00700 | -
photosystem II | 2 H2O, water [chloroplast] + 4 H+, proton [chloroplast] + 4 Photon [chloroplast] + 2 Plastoquinone-9 [chloroplast] + 0.00847227 prot_G00024 [chloroplast] + 0.00585607 prot_G00137 [chloroplast] + 0.00852701 prot_G00232 [chloroplast] + 0.0043989 prot_G00284 [chloroplast] + 0.00411388 prot_G00503 [chloroplast] + 0.00354605 prot_G00579 [chloroplast] + 0.0105973 prot_G00800 [chloroplast] + 0.00334461 prot_G00816 [chloroplast] + 0.00747528 prot_G01199 [chloroplast] + 0.0118793 prot_G01589 [chloroplast] + 0.0170967 prot_G01639 [chloroplast] + 0.0266649 prot_G01698 [chloroplast] + 0.0033811 prot_G01765 [chloroplast] + 0.0144323 prot_P56761 [chloroplast] + 0.00342562 prot_P56779 [chloroplast] + 0.00150243 prot_P56781 [chloroplast] + 0.0025454 prot_P56782 [chloroplast] + 0.00239724 prot_P56790 [chloroplast] + 0.00163125 prot_P60129 [chloroplast] + 0.00139477 prot_P61839 [chloroplast] + 0.00161446 prot_P62095 [chloroplast] + 0.00152104 prot_P62100 [chloroplast] + 0.00138054 prot_P62109 [chloroplast] + 0.00172321 prot_P62113 [chloroplast] => O2, oxygen [chloroplast] + 4 H+, proton [thylakoidLumen] + 2 Plastoquinol-9 [chloroplast] | several | 1.10.3.9 | ATTanz_1_CG10300 and ATTanz_1_CG10540 and ATTanz_1_CG10930 and ATTanz_1_CG11360 and ATTanz_1_1G15490 and ATTanz_1_1G42390 and ATTanz_1_1G59910 and ATTanz_1_1G70640 and ATTanz_1_2G14190 and ATTanz_1_2G29960 and ATTanz_1_3G30260 and ATTanz_1_3G46540 and ATTanz_1_4G14150 and AtCg00070 and AtCg00080 and AtCg00220 and AtCg00270 and AtCg00300 and AtCg00550 and AtCg00560 and AtCg00570 and AtCg00580 and AtCg00690 and AtCg00700 | -
photosystem II | 2 H2O, water [chloroplast] + 4 H+, proton [chloroplast] + 4 Photon [chloroplast] + 2 Plastoquinone-9 [chloroplast] + 0.00847227 prot_G00024 [chloroplast] + 0.00585607 prot_G00137 [chloroplast] + 0.00852701 prot_G00232 [chloroplast] + 0.0043989 prot_G00284 [chloroplast] + 0.00411388 prot_G00503 [chloroplast] + 0.00354605 prot_G00579 [chloroplast] + 0.0105973 prot_G00800 [chloroplast] + 0.00334461 prot_G00816 [chloroplast] + 0.00747528 prot_G01199 [chloroplast] + 0.0033811 prot_G01664 [chloroplast] + 0.0170967 prot_G01673 [chloroplast] + 0.0118793 prot_G01706 [chloroplast] + 0.014829 prot_G01779 [chloroplast] + 0.0144323 prot_P56761 [chloroplast] + 0.00342562 prot_P56779 [chloroplast] + 0.00150243 prot_P56781 [chloroplast] + 0.0025454 prot_P56782 [chloroplast] + 0.00239724 prot_P56790 [chloroplast] + 0.00163125 prot_P60129 [chloroplast] + 0.00139477 prot_P61839 [chloroplast] + 0.00161446 prot_P62095 [chloroplast] + 0.00152104 prot_P62100 [chloroplast] + 0.00138054 prot_P62109 [chloroplast] + 0.00172321 prot_P62113 [chloroplast] => O2, oxygen [chloroplast] + 4 H+, proton [thylakoidLumen] + 2 Plastoquinol-9 [chloroplast] | several | 1.10.3.9 | ATTanz_1_CG10190 and ATTanz_1_CG10430 and ATTanz_1_CG11250 and ATTanz_1_CG11260 and ATTanz_1_1G15490 and ATTanz_1_1G42390 and ATTanz_1_1G59910 and ATTanz_1_1G70640 and ATTanz_1_2G14190 and ATTanz_1_2G29960 and ATTanz_1_3G30260 and ATTanz_1_3G46540 and ATTanz_1_4G14150 and AtCg00070 and AtCg00080 and AtCg00220 and AtCg00270 and AtCg00300 and AtCg00550 and AtCg00560 and AtCg00570 and AtCg00580 and AtCg00690 and AtCg00700 | -
photosystem II | 2 H2O, water [chloroplast] + 4 H+, proton [chloroplast] + 4 Photon [chloroplast] + 2 Plastoquinone-9 [chloroplast] + 0.00847227 prot_G00024 [chloroplast] + 0.00585607 prot_G00137 [chloroplast] + 0.00852701 prot_G00232 [chloroplast] + 0.0043989 prot_G00284 [chloroplast] + 0.00411388 prot_G00503 [chloroplast] + 0.00354605 prot_G00579 [chloroplast] + 0.0105973 prot_G00800 [chloroplast] + 0.00334461 prot_G00816 [chloroplast] + 0.00747528 prot_G01199 [chloroplast] + 0.0118793 prot_G01706 [chloroplast] + 0.0033811 prot_G01740 [chloroplast] + 0.0167511 prot_G01767 [chloroplast] + 0.014829 prot_G01779 [chloroplast] + 0.0144323 prot_P56761 [chloroplast] + 0.00342562 prot_P56779 [chloroplast] + 0.00150243 prot_P56781 [chloroplast] + 0.0025454 prot_P56782 [chloroplast] + 0.00239724 prot_P56790 [chloroplast] + 0.00163125 prot_P60129 [chloroplast] + 0.00139477 prot_P61839 [chloroplast] + 0.00161446 prot_P62095 [chloroplast] + 0.00152104 prot_P62100 [chloroplast] + 0.00138054 prot_P62109 [chloroplast] + 0.00172321 prot_P62113 [chloroplast] => O2, oxygen [chloroplast] + 4 H+, proton [thylakoidLumen] + 2 Plastoquinol-9 [chloroplast] | several | 1.10.3.9 | ATTanz_1_CG10190 and ATTanz_1_CG10430 and ATTanz_1_CG11160 and ATTanz_1_CG11350 and ATTanz_1_1G15490 and ATTanz_1_1G42390 and ATTanz_1_1G59910 and ATTanz_1_1G70640 and ATTanz_1_2G14190 and ATTanz_1_2G29960 and ATTanz_1_3G30260 and ATTanz_1_3G46540 and ATTanz_1_4G14150 and AtCg00070 and AtCg00080 and AtCg00220 and AtCg00270 and AtCg00300 and AtCg00550 and AtCg00560 and AtCg00570 and AtCg00580 and AtCg00690 and AtCg00700 | -
photosystem II | 2 H2O, water [chloroplast] + 4 H+, proton [chloroplast] + 4 Photon [chloroplast] + 2 Plastoquinone-9 [chloroplast] + 0.00847227 prot_G00024 [chloroplast] + 0.00585607 prot_G00137 [chloroplast] + 0.00852701 prot_G00232 [chloroplast] + 0.0043989 prot_G00284 [chloroplast] + 0.00411388 prot_G00503 [chloroplast] + 0.00354605 prot_G00579 [chloroplast] + 0.0105973 prot_G00800 [chloroplast] + 0.00334461 prot_G00816 [chloroplast] + 0.00747528 prot_G01199 [chloroplast] + 0.0118793 prot_G01706 [chloroplast] + 0.0170967 prot_G01717 [chloroplast] + 0.0033811 prot_G01765 [chloroplast] + 0.014829 prot_G01779 [chloroplast] + 0.0144323 prot_P56761 [chloroplast] + 0.00342562 prot_P56779 [chloroplast] + 0.00150243 prot_P56781 [chloroplast] + 0.0025454 prot_P56782 [chloroplast] + 0.00239724 prot_P56790 [chloroplast] + 0.00163125 prot_P60129 [chloroplast] + 0.00139477 prot_P61839 [chloroplast] + 0.00161446 prot_P62095 [chloroplast] + 0.00152104 prot_P62100 [chloroplast] + 0.00138054 prot_P62109 [chloroplast] + 0.00172321 prot_P62113 [chloroplast] => O2, oxygen [chloroplast] + 4 H+, proton [thylakoidLumen] + 2 Plastoquinol-9 [chloroplast] | several | 1.10.3.9 | ATTanz_1_CG10190 and ATTanz_1_CG10430 and ATTanz_1_CG11150 and ATTanz_1_CG11360 and ATTanz_1_1G15490 and ATTanz_1_1G42390 and ATTanz_1_1G59910 and ATTanz_1_1G70640 and ATTanz_1_2G14190 and ATTanz_1_2G29960 and ATTanz_1_3G30260 and ATTanz_1_3G46540 and ATTanz_1_4G14150 and AtCg00070 and AtCg00080 and AtCg00220 and AtCg00270 and AtCg00300 and AtCg00550 and AtCg00560 and AtCg00570 and AtCg00580 and AtCg00690 and AtCg00700 | -
photosystem II | 2 H2O, water [chloroplast] + 4 H+, proton [chloroplast] + 4 Photon [chloroplast] + 2 Plastoquinone-9 [chloroplast] + 0.00847227 prot_G00024 [chloroplast] + 0.00585607 prot_G00137 [chloroplast] + 0.00852701 prot_G00232 [chloroplast] + 0.0043989 prot_G00284 [chloroplast] + 0.00411388 prot_G00503 [chloroplast] + 0.00354605 prot_G00579 [chloroplast] + 0.00334461 prot_G00816 [chloroplast] + 0.00721216 prot_G01079 [chloroplast] + 0.0106338 prot_G01365 [chloroplast] + 0.0106965 prot_G01588 [chloroplast] + 0.0266649 prot_G01619 [chloroplast] + 0.0170967 prot_G01639 [chloroplast] + 0.0033811 prot_G01684 [chloroplast] + 0.0144323 prot_P56761 [chloroplast] + 0.00342562 prot_P56779 [chloroplast] + 0.00150243 prot_P56781 [chloroplast] + 0.0025454 prot_P56782 [chloroplast] + 0.00239724 prot_P56790 [chloroplast] + 0.00163125 prot_P60129 [chloroplast] + 0.00139477 prot_P61839 [chloroplast] + 0.00161446 prot_P62095 [chloroplast] + 0.00152104 prot_P62100 [chloroplast] + 0.00138054 prot_P62109 [chloroplast] + 0.00172321 prot_P62113 [chloroplast] => O2, oxygen [chloroplast] + 4 H+, proton [thylakoidLumen] + 2 Plastoquinol-9 [chloroplast] | several | 1.10.3.9 | ATTanz_1_CG10360 and ATTanz_1_CG10500 and ATTanz_1_CG10930 and ATTanz_1_CG11570 and ATTanz_1_1G15490 and ATTanz_1_1G42390 and ATTanz_1_1G59910 and ATTanz_1_1G70640 and ATTanz_1_2G14190 and ATTanz_1_2G29960 and ATTanz_1_3G30260 and ATTanz_1_4G28350 and ATTanz_1_5G66040 and AtCg00070 and AtCg00080 and AtCg00220 and AtCg00270 and AtCg00300 and AtCg00550 and AtCg00560 and AtCg00570 and AtCg00580 and AtCg00690 and AtCg00700 | -
photosystem II | 2 H2O, water [chloroplast] + 4 H+, proton [chloroplast] + 4 Photon [chloroplast] + 2 Plastoquinone-9 [chloroplast] + 0.00847227 prot_G00024 [chloroplast] + 0.00585607 prot_G00137 [chloroplast] + 0.00852701 prot_G00232 [chloroplast] + 0.0043989 prot_G00284 [chloroplast] + 0.00411388 prot_G00503 [chloroplast] + 0.00354605 prot_G00579 [chloroplast] + 0.0105973 prot_G00800 [chloroplast] + 0.00334461 prot_G00816 [chloroplast] + 0.00747528 prot_G01199 [chloroplast] + 0.0170967 prot_G01639 [chloroplast] + 0.0033811 prot_G01684 [chloroplast] + 0.0266649 prot_G01696 [chloroplast] + 0.0118793 prot_G01726 [chloroplast] + 0.0144323 prot_P56761 [chloroplast] + 0.00342562 prot_P56779 [chloroplast] + 0.00150243 prot_P56781 [chloroplast] + 0.0025454 prot_P56782 [chloroplast] + 0.00239724 prot_P56790 [chloroplast] + 0.00163125 prot_P60129 [chloroplast] + 0.00139477 prot_P61839 [chloroplast] + 0.00161446 prot_P62095 [chloroplast] + 0.00152104 prot_P62100 [chloroplast] + 0.00138054 prot_P62109 [chloroplast] + 0.00172321 prot_P62113 [chloroplast] => O2, oxygen [chloroplast] + 4 H+, proton [thylakoidLumen] + 2 Plastoquinol-9 [chloroplast] | several | 1.10.3.9 | ATTanz_1_CG10040 and ATTanz_1_CG10590 and ATTanz_1_CG10930 and ATTanz_1_CG11570 and ATTanz_1_1G15490 and ATTanz_1_1G42390 and ATTanz_1_1G59910 and ATTanz_1_1G70640 and ATTanz_1_2G14190 and ATTanz_1_2G29960 and ATTanz_1_3G30260 and ATTanz_1_3G46540 and ATTanz_1_4G14150 and AtCg00070 and AtCg00080 and AtCg00220 and AtCg00270 and AtCg00300 and AtCg00550 and AtCg00560 and AtCg00570 and AtCg00580 and AtCg00690 and AtCg00700 | -
photosystem II | 2 H2O, water [chloroplast] + 4 H+, proton [chloroplast] + 4 Photon [chloroplast] + 2 Plastoquinone-9 [chloroplast] + 0.00847227 prot_G00024 [chloroplast] + 0.00585607 prot_G00137 [chloroplast] + 0.00852701 prot_G00232 [chloroplast] + 0.0043989 prot_G00284 [chloroplast] + 0.00411388 prot_G00503 [chloroplast] + 0.00354605 prot_G00579 [chloroplast] + 0.0105973 prot_G00800 [chloroplast] + 0.00334461 prot_G00816 [chloroplast] + 0.00747528 prot_G01199 [chloroplast] + 0.0118793 prot_G01589 [chloroplast] + 0.0033811 prot_G01636 [chloroplast] + 0.0167511 prot_G01767 [chloroplast] + 0.014829 prot_G01779 [chloroplast] + 0.0144323 prot_P56761 [chloroplast] + 0.00342562 prot_P56779 [chloroplast] + 0.00150243 prot_P56781 [chloroplast] + 0.0025454 prot_P56782 [chloroplast] + 0.00239724 prot_P56790 [chloroplast] + 0.00163125 prot_P60129 [chloroplast] + 0.00139477 prot_P61839 [chloroplast] + 0.00161446 prot_P62095 [chloroplast] + 0.00152104 prot_P62100 [chloroplast] + 0.00138054 prot_P62109 [chloroplast] + 0.00172321 prot_P62113 [chloroplast] => O2, oxygen [chloroplast] + 4 H+, proton [thylakoidLumen] + 2 Plastoquinol-9 [chloroplast] | several | 1.10.3.9 | ATTanz_1_CG10300 and ATTanz_1_CG10430 and ATTanz_1_CG11040 and ATTanz_1_CG11350 and ATTanz_1_1G15490 and ATTanz_1_1G42390 and ATTanz_1_1G59910 and ATTanz_1_1G70640 and ATTanz_1_2G14190 and ATTanz_1_2G29960 and ATTanz_1_3G30260 and ATTanz_1_3G46540 and ATTanz_1_4G14150 and AtCg00070 and AtCg00080 and AtCg00220 and AtCg00270 and AtCg00300 and AtCg00550 and AtCg00560 and AtCg00570 and AtCg00580 and AtCg00690 and AtCg00700 | -
photosystem II | 2 H2O, water [chloroplast] + 4 H+, proton [chloroplast] + 4 Photon [chloroplast] + 2 Plastoquinone-9 [chloroplast] + 0.00847227 prot_G00024 [chloroplast] + 0.00585607 prot_G00137 [chloroplast] + 0.00852701 prot_G00232 [chloroplast] + 0.0043989 prot_G00284 [chloroplast] + 0.00411388 prot_G00503 [chloroplast] + 0.00354605 prot_G00579 [chloroplast] + 0.0105973 prot_G00800 [chloroplast] + 0.00334461 prot_G00816 [chloroplast] + 0.00747528 prot_G01199 [chloroplast] + 0.0118793 prot_G01589 [chloroplast] + 0.0170967 prot_G01601 [chloroplast] + 0.0033811 prot_G01765 [chloroplast] + 0.014829 prot_G01779 [chloroplast] + 0.0144323 prot_P56761 [chloroplast] + 0.00342562 prot_P56779 [chloroplast] + 0.00150243 prot_P56781 [chloroplast] + 0.0025454 prot_P56782 [chloroplast] + 0.00239724 prot_P56790 [chloroplast] + 0.00163125 prot_P60129 [chloroplast] + 0.00139477 prot_P61839 [chloroplast] + 0.00161446 prot_P62095 [chloroplast] + 0.00152104 prot_P62100 [chloroplast] + 0.00138054 prot_P62109 [chloroplast] + 0.00172321 prot_P62113 [chloroplast] => O2, oxygen [chloroplast] + 4 H+, proton [thylakoidLumen] + 2 Plastoquinol-9 [chloroplast] | several | 1.10.3.9 | ATTanz_1_CG10300 and ATTanz_1_CG10430 and ATTanz_1_CG11030 and ATTanz_1_CG11360 and ATTanz_1_1G15490 and ATTanz_1_1G42390 and ATTanz_1_1G59910 and ATTanz_1_1G70640 and ATTanz_1_2G14190 and ATTanz_1_2G29960 and ATTanz_1_3G30260 and ATTanz_1_3G46540 and ATTanz_1_4G14150 and AtCg00070 and AtCg00080 and AtCg00220 and AtCg00270 and AtCg00300 and AtCg00550 and AtCg00560 and AtCg00570 and AtCg00580 and AtCg00690 and AtCg00700 | -
photosystem II | 2 H2O, water [chloroplast] + 4 H+, proton [chloroplast] + 4 Photon [chloroplast] + 2 Plastoquinone-9 [chloroplast] + 0.00847227 prot_G00024 [chloroplast] + 0.00585607 prot_G00137 [chloroplast] + 0.00852701 prot_G00232 [chloroplast] + 0.0043989 prot_G00284 [chloroplast] + 0.00411388 prot_G00503 [chloroplast] + 0.00354605 prot_G00579 [chloroplast] + 0.0105973 prot_G00800 [chloroplast] + 0.00334461 prot_G00816 [chloroplast] + 0.00747528 prot_G01199 [chloroplast] + 0.0033811 prot_G01568 [chloroplast] + 0.0118793 prot_G01589 [chloroplast] + 0.0170967 prot_G01731 [chloroplast] + 0.014829 prot_G01779 [chloroplast] + 0.0144323 prot_P56761 [chloroplast] + 0.00342562 prot_P56779 [chloroplast] + 0.00150243 prot_P56781 [chloroplast] + 0.0025454 prot_P56782 [chloroplast] + 0.00239724 prot_P56790 [chloroplast] + 0.00163125 prot_P60129 [chloroplast] + 0.00139477 prot_P61839 [chloroplast] + 0.00161446 prot_P62095 [chloroplast] + 0.00152104 prot_P62100 [chloroplast] + 0.00138054 prot_P62109 [chloroplast] + 0.00172321 prot_P62113 [chloroplast] => O2, oxygen [chloroplast] + 4 H+, proton [thylakoidLumen] + 2 Plastoquinol-9 [chloroplast] | several | 1.10.3.9 | ATTanz_1_CG10300 and ATTanz_1_CG10430 and ATTanz_1_CG10940 and ATTanz_1_CG11450 and ATTanz_1_1G15490 and ATTanz_1_1G42390 and ATTanz_1_1G59910 and ATTanz_1_1G70640 and ATTanz_1_2G14190 and ATTanz_1_2G29960 and ATTanz_1_3G30260 and ATTanz_1_3G46540 and ATTanz_1_4G14150 and AtCg00070 and AtCg00080 and AtCg00220 and AtCg00270 and AtCg00300 and AtCg00550 and AtCg00560 and AtCg00570 and AtCg00580 and AtCg00690 and AtCg00700 | -
photosystem II | 2 H2O, water [chloroplast] + 4 H+, proton [chloroplast] + 4 Photon [chloroplast] + 2 Plastoquinone-9 [chloroplast] + 0.00847227 prot_G00024 [chloroplast] + 0.00585607 prot_G00137 [chloroplast] + 0.00852701 prot_G00232 [chloroplast] + 0.0043989 prot_G00284 [chloroplast] + 0.00411388 prot_G00503 [chloroplast] + 0.00354605 prot_G00579 [chloroplast] + 0.0105973 prot_G00800 [chloroplast] + 0.00334461 prot_G00816 [chloroplast] + 0.00747528 prot_G01199 [chloroplast] + 0.0118793 prot_G01589 [chloroplast] + 0.0170967 prot_G01639 [chloroplast] + 0.0033811 prot_G01722 [chloroplast] + 0.014829 prot_G01779 [chloroplast] + 0.0144323 prot_P56761 [chloroplast] + 0.00342562 prot_P56779 [chloroplast] + 0.00150243 prot_P56781 [chloroplast] + 0.0025454 prot_P56782 [chloroplast] + 0.00239724 prot_P56790 [chloroplast] + 0.00163125 prot_P60129 [chloroplast] + 0.00139477 prot_P61839 [chloroplast] + 0.00161446 prot_P62095 [chloroplast] + 0.00152104 prot_P62100 [chloroplast] + 0.00138054 prot_P62109 [chloroplast] + 0.00172321 prot_P62113 [chloroplast] => O2, oxygen [chloroplast] + 4 H+, proton [thylakoidLumen] + 2 Plastoquinol-9 [chloroplast] | several | 1.10.3.9 | ATTanz_1_CG10300 and ATTanz_1_CG10430 and ATTanz_1_CG10930 and ATTanz_1_CG11460 and ATTanz_1_1G15490 and ATTanz_1_1G42390 and ATTanz_1_1G59910 and ATTanz_1_1G70640 and ATTanz_1_2G14190 and ATTanz_1_2G29960 and ATTanz_1_3G30260 and ATTanz_1_3G46540 and ATTanz_1_4G14150 and AtCg00070 and AtCg00080 and AtCg00220 and AtCg00270 and AtCg00300 and AtCg00550 and AtCg00560 and AtCg00570 and AtCg00580 and AtCg00690 and AtCg00700 | -
photosystem II | 2 H2O, water [chloroplast] + 4 H+, proton [chloroplast] + 4 Photon [chloroplast] + 2 Plastoquinone-9 [chloroplast] + 0.00847227 prot_G00024 [chloroplast] + 0.00585607 prot_G00137 [chloroplast] + 0.00852701 prot_G00232 [chloroplast] + 0.0043989 prot_G00284 [chloroplast] + 0.00411388 prot_G00503 [chloroplast] + 0.00354605 prot_G00579 [chloroplast] + 0.0105973 prot_G00800 [chloroplast] + 0.00334461 prot_G00816 [chloroplast] + 0.00747528 prot_G01199 [chloroplast] + 0.0033811 prot_G01636 [chloroplast] + 0.0266649 prot_G01698 [chloroplast] + 0.0118793 prot_G01706 [chloroplast] + 0.0167511 prot_G01767 [chloroplast] + 0.0144323 prot_P56761 [chloroplast] + 0.00342562 prot_P56779 [chloroplast] + 0.00150243 prot_P56781 [chloroplast] + 0.0025454 prot_P56782 [chloroplast] + 0.00239724 prot_P56790 [chloroplast] + 0.00163125 prot_P60129 [chloroplast] + 0.00139477 prot_P61839 [chloroplast] + 0.00161446 prot_P62095 [chloroplast] + 0.00152104 prot_P62100 [chloroplast] + 0.00138054 prot_P62109 [chloroplast] + 0.00172321 prot_P62113 [chloroplast] => O2, oxygen [chloroplast] + 4 H+, proton [thylakoidLumen] + 2 Plastoquinol-9 [chloroplast] | several | 1.10.3.9 | ATTanz_1_CG10190 and ATTanz_1_CG10540 and ATTanz_1_CG11040 and ATTanz_1_CG11350 and ATTanz_1_1G15490 and ATTanz_1_1G42390 and ATTanz_1_1G59910 and ATTanz_1_1G70640 and ATTanz_1_2G14190 and ATTanz_1_2G29960 and ATTanz_1_3G30260 and ATTanz_1_3G46540 and ATTanz_1_4G14150 and AtCg00070 and AtCg00080 and AtCg00220 and AtCg00270 and AtCg00300 and AtCg00550 and AtCg00560 and AtCg00570 and AtCg00580 and AtCg00690 and AtCg00700 | -
photosystem II | 2 H2O, water [chloroplast] + 4 H+, proton [chloroplast] + 4 Photon [chloroplast] + 2 Plastoquinone-9 [chloroplast] + 0.00847227 prot_G00024 [chloroplast] + 0.00585607 prot_G00137 [chloroplast] + 0.00852701 prot_G00232 [chloroplast] + 0.0043989 prot_G00284 [chloroplast] + 0.00411388 prot_G00503 [chloroplast] + 0.00354605 prot_G00579 [chloroplast] + 0.0105973 prot_G00800 [chloroplast] + 0.00334461 prot_G00816 [chloroplast] + 0.00747528 prot_G01199 [chloroplast] + 0.0170967 prot_G01601 [chloroplast] + 0.0266649 prot_G01698 [chloroplast] + 0.0118793 prot_G01706 [chloroplast] + 0.0033811 prot_G01765 [chloroplast] + 0.0144323 prot_P56761 [chloroplast] + 0.00342562 prot_P56779 [chloroplast] + 0.00150243 prot_P56781 [chloroplast] + 0.0025454 prot_P56782 [chloroplast] + 0.00239724 prot_P56790 [chloroplast] + 0.00163125 prot_P60129 [chloroplast] + 0.00139477 prot_P61839 [chloroplast] + 0.00161446 prot_P62095 [chloroplast] + 0.00152104 prot_P62100 [chloroplast] + 0.00138054 prot_P62109 [chloroplast] + 0.00172321 prot_P62113 [chloroplast] => O2, oxygen [chloroplast] + 4 H+, proton [thylakoidLumen] + 2 Plastoquinol-9 [chloroplast] | several | 1.10.3.9 | ATTanz_1_CG10190 and ATTanz_1_CG10540 and ATTanz_1_CG11030 and ATTanz_1_CG11360 and ATTanz_1_1G15490 and ATTanz_1_1G42390 and ATTanz_1_1G59910 and ATTanz_1_1G70640 and ATTanz_1_2G14190 and ATTanz_1_2G29960 and ATTanz_1_3G30260 and ATTanz_1_3G46540 and ATTanz_1_4G14150 and AtCg00070 and AtCg00080 and AtCg00220 and AtCg00270 and AtCg00300 and AtCg00550 and AtCg00560 and AtCg00570 and AtCg00580 and AtCg00690 and AtCg00700 | -
photosystem II | 2 H2O, water [chloroplast] + 4 H+, proton [chloroplast] + 4 Photon [chloroplast] + 2 Plastoquinone-9 [chloroplast] + 0.00847227 prot_G00024 [chloroplast] + 0.00585607 prot_G00137 [chloroplast] + 0.00852701 prot_G00232 [chloroplast] + 0.0043989 prot_G00284 [chloroplast] + 0.00411388 prot_G00503 [chloroplast] + 0.00354605 prot_G00579 [chloroplast] + 0.0105973 prot_G00800 [chloroplast] + 0.00334461 prot_G00816 [chloroplast] + 0.00747528 prot_G01199 [chloroplast] + 0.0033811 prot_G01568 [chloroplast] + 0.0266649 prot_G01698 [chloroplast] + 0.0118793 prot_G01706 [chloroplast] + 0.0170967 prot_G01731 [chloroplast] + 0.0144323 prot_P56761 [chloroplast] + 0.00342562 prot_P56779 [chloroplast] + 0.00150243 prot_P56781 [chloroplast] + 0.0025454 prot_P56782 [chloroplast] + 0.00239724 prot_P56790 [chloroplast] + 0.00163125 prot_P60129 [chloroplast] + 0.00139477 prot_P61839 [chloroplast] + 0.00161446 prot_P62095 [chloroplast] + 0.00152104 prot_P62100 [chloroplast] + 0.00138054 prot_P62109 [chloroplast] + 0.00172321 prot_P62113 [chloroplast] => O2, oxygen [chloroplast] + 4 H+, proton [thylakoidLumen] + 2 Plastoquinol-9 [chloroplast] | several | 1.10.3.9 | ATTanz_1_CG10190 and ATTanz_1_CG10540 and ATTanz_1_CG10940 and ATTanz_1_CG11450 and ATTanz_1_1G15490 and ATTanz_1_1G42390 and ATTanz_1_1G59910 and ATTanz_1_1G70640 and ATTanz_1_2G14190 and ATTanz_1_2G29960 and ATTanz_1_3G30260 and ATTanz_1_3G46540 and ATTanz_1_4G14150 and AtCg00070 and AtCg00080 and AtCg00220 and AtCg00270 and AtCg00300 and AtCg00550 and AtCg00560 and AtCg00570 and AtCg00580 and AtCg00690 and AtCg00700 | -

Subsystem: Lightreactions